1-Acyl-sn-glycero-3-phosphoglycerol (N-C16:1) metabolism (SMP0685590)

Organism: Haemophilus parainfluenzae
Category: Metabolite Pathway / Metabolic
Propagated by homology from SMP0653504

Description
The metabolism of 1-Acyl-sn-glycero-3-phosphoethanolamine compounds represents a tightly coordinated sequence of biosynthetic and degradative processes that connect lipid metabolism with central carbon pathways such as glycolysis. The pathway typically begins with the formation of glycerol 3-phosphate, generated through the NADPH-dependent reduction of dihydroxyacetone phosphate (DHAP) by glycerol-3-phosphate dehydrogenase, linking the lipid pathway to glycolytic intermediates. This glycerol 3-phosphate then serves as a foundational scaffold for phospholipid biosynthesis. In the first acylation step, glycerol-3-phosphate acyltransferase transfers an acyl group from a corresponding acyl-CoA (such as lauroyl-, myristoyl-, or palmitoyl-CoA) to the sn-1 position, producing a lysophosphatidic acid (LysoPA) species. A second acyl chain, typically unsaturated, is added at the sn-2 position by 1-acylglycerol-3-phosphate O-acyltransferase, forming a fully acylated phosphatidic acid (PA). This PA is then activated by CDP-diglyceride synthetase using cytidine triphosphate (CTP) to yield CDP-diacylglycerol (CDP-DG), a key intermediate in the biosynthesis of phospholipids. Through the action of phosphatidylserine synthase, L-serine is incorporated to form phosphatidylserine (PS), which is subsequently decarboxylated by phosphatidylserine decarboxylase to produce phosphatidylethanolamine (PE). This PE can then undergo N-acylation of its ethanolamine headgroup, catalyzed by phospholipase A1, which transfers an additional acyl group (often saturated) from an acyl-CoA to form 1-Acyl-sn-glycero-3-phosphoethanolamine (N-acyl-PE). At this point, the N-acyl-PE molecule may function as a membrane-associated signaling or structural lipid. However, it can also be routed back into central metabolism. Glycerophosphoryl diester phosphodiesterase hydrolyzes the compound to yield 1-acyl-sn-glycerol 3-phosphate, ethanolamine, and a proton. The liberated ethanolamine is further catabolized by ethanolamine ammonia-lyase, which converts it into acetaldehyde and ammonia. Acetaldehyde is then oxidized by acetaldehyde dehydrogenase in the presence of NAD⁺ and Coenzyme A to form acetyl-CoA, a core metabolic intermediate that feeds directly into the TCA cycle or glycolysis via the acetyl-CoA.